CreolePotato (oquinterol/GEMs-Phureja-Creole): long-chain fatty acid activation
Organism: an organism or community that the file does not name
9 reactions and 16 genes.
The model file names no subsystems; reactions are grouped by the subsystem or pathway that their identifiers have in BiGG, VMH, KEGG or MetaCyc, so a group may be only a fragment of its pathway.

reaction | equation | compartment | EC | gene rule | PMID
rxn05736_d0: fatty-acid--CoA ligase (tetradecanoate) | ATP + CoA + Myristic acid <=> PPi + AMP + H+ + Myristoyl-CoA | d0 | 6.2.1.3 | g116406.t1 or g117224.t1 or g118368.t1 or g120520.t1 or g121339.t1 or g121341.t1 or g138557.t1 or g158378.t1 or g158379.t1 or AAE15 [g159770.t1] or LACS9 [g177399.t1] or g202757.t1 or g204200.t1 or g21156.t1 or LACS7 [g23057.t1] or LACS2 [g24242.t1] | -
rxn05736_r0: fatty-acid--CoA ligase (tetradecanoate) | ATP + CoA + Myristic acid <=> PPi + AMP + H+ + Myristoyl-CoA | r0 | 6.2.1.3 | g116406.t1 or g117224.t1 or g118368.t1 or g120520.t1 or g121339.t1 or g121341.t1 or g138557.t1 or g158378.t1 or g158379.t1 or AAE15 [g159770.t1] or LACS9 [g177399.t1] or g202757.t1 or g204200.t1 or g21156.t1 or LACS7 [g23057.t1] or LACS2 [g24242.t1] | -
rxn05736_x0: fatty-acid--CoA ligase (tetradecanoate) | ATP + CoA + Myristic acid <=> PPi + AMP + H+ + Myristoyl-CoA | compartment x0 | 6.2.1.3 | g116406.t1 or g117224.t1 or g118368.t1 or g120520.t1 or g121339.t1 or g121341.t1 or g138557.t1 or g158378.t1 or g158379.t1 or AAE15 [g159770.t1] or LACS9 [g177399.t1] or g202757.t1 or g204200.t1 or g21156.t1 or LACS7 [g23057.t1] or LACS2 [g24242.t1] | -
rxn09449_d0: fatty-acid--CoA ligase (octadecanoate) | ATP + CoA + ocdca <=> PPi + AMP + H+ + strcoa | d0 | 6.2.1.3 | g116406.t1 or g117224.t1 or g118368.t1 or g120520.t1 or g121339.t1 or g121341.t1 or g138557.t1 or g158378.t1 or g158379.t1 or AAE15 [g159770.t1] or LACS9 [g177399.t1] or g202757.t1 or g204200.t1 or g21156.t1 or LACS7 [g23057.t1] or LACS2 [g24242.t1] | -
rxn09449_r0: fatty-acid--CoA ligase (octadecanoate) | ATP + CoA + ocdca <=> PPi + AMP + H+ + strcoa | r0 | 6.2.1.3 | g116406.t1 or g117224.t1 or g118368.t1 or g120520.t1 or g121339.t1 or g121341.t1 or g138557.t1 or g158378.t1 or g158379.t1 or AAE15 [g159770.t1] or LACS9 [g177399.t1] or g202757.t1 or g204200.t1 or g21156.t1 or LACS7 [g23057.t1] or LACS2 [g24242.t1] | -
rxn09449_x0: fatty-acid--CoA ligase (octadecanoate) | ATP + CoA + ocdca <=> PPi + AMP + H+ + strcoa | compartment x0 | 6.2.1.3 | g116406.t1 or g117224.t1 or g118368.t1 or g120520.t1 or g121339.t1 or g121341.t1 or g138557.t1 or g158378.t1 or g158379.t1 or AAE15 [g159770.t1] or LACS9 [g177399.t1] or g202757.t1 or g204200.t1 or g21156.t1 or LACS7 [g23057.t1] or LACS2 [g24242.t1] | -
rxn37324_d0: ACS3 | ATP + CoA + Docosanoate <=> PPi + AMP + H+ + Behenoyl-CoA | d0 | 6.2.1.3 | g116406.t1 or g117224.t1 or g118368.t1 or g120520.t1 or g121339.t1 or g121341.t1 or g138557.t1 or g158378.t1 or g158379.t1 or AAE15 [g159770.t1] or LACS9 [g177399.t1] or g202757.t1 or g204200.t1 or g21156.t1 or LACS7 [g23057.t1] or LACS2 [g24242.t1] | -
rxn37324_r0: ACS3 | ATP + CoA + Docosanoate <=> PPi + AMP + H+ + Behenoyl-CoA | r0 | 6.2.1.3 | g116406.t1 or g117224.t1 or g118368.t1 or g120520.t1 or g121339.t1 or g121341.t1 or g138557.t1 or g158378.t1 or g158379.t1 or AAE15 [g159770.t1] or LACS9 [g177399.t1] or g202757.t1 or g204200.t1 or g21156.t1 or LACS7 [g23057.t1] or LACS2 [g24242.t1] | -
rxn37324_x0: ACS3 | ATP + CoA + Docosanoate <=> PPi + AMP + H+ + Behenoyl-CoA | compartment x0 | 6.2.1.3 | g116406.t1 or g117224.t1 or g118368.t1 or g120520.t1 or g121339.t1 or g121341.t1 or g138557.t1 or g158378.t1 or g158379.t1 or AAE15 [g159770.t1] or LACS9 [g177399.t1] or g202757.t1 or g204200.t1 or g21156.t1 or LACS7 [g23057.t1] or LACS2 [g24242.t1] | -

Genes: g116406.t1, g117224.t1, g118368.t1, g120520.t1, g121339.t1, g121341.t1, g138557.t1, g158378.t1, g158379.t1, AAE15, LACS9, g202757.t1, g204200.t1, g21156.t1, LACS7, LACS2